One subsystem of SRR9206212.asm1 (Gibbons-Lab/2021_microbiome_course_data), a genome-scale metabolic model of an organism or community that the file does not name: 7 reactions and 3 genes.
The model file names no subsystems; reactions are grouped by the subsystem or pathway that their identifiers have in BiGG, VMH, KEGG or MetaCyc, so a group may be only a fragment of its pathway.

- ATP + CoA + Hexadecanoate (n-C16:0) => AMP + Palmitoyl-CoA (n-C16:0CoA) + Diphosphate in the cytosol. Fatty acid  CoA ligase  hexadecanoate (EC 6.2.1.3), encoded by k79_222_28 or k79_227_2 or k79_921_38. Rhea 30751, 30752; KEGG R01280; MetaNetX MNXR99153.
- ATP + CoA + Hexadecenoate (n-C16:1) => AMP + Hexadecenoyl-CoA (n-C16:1CoA) + Diphosphate in the cytosol. Fatty acid  CoA ligase  hexadecenoate, encoded by k79_222_28 or k79_227_2 or k79_921_38. MetaNetX MNXR99156.
- ATP + CoA + Octadecanoate (n-C18:0) => AMP + Diphosphate + Stearoyl-CoA (n-C18:0CoA) in the cytosol. Fatty acid  CoA ligase  octadecanoate (EC 6.2.1.3), encoded by k79_227_2. Rhea 33615, 33616; MetaNetX MNXR99164.
- ATP + CoA + Octadecenoate (n-C18:1) => AMP + Octadecenoyl-CoA (n-C18:1CoA) + Diphosphate in the cytosol. Fatty acid  CoA ligase  octadecenoate, encoded by k79_222_28 or k79_227_2 or k79_921_38. MetaNetX MNXR99168.
- ATP + CoA + Vaccenic acid => AMP + Diphosphate + Vaccenyl coenzyme A in the cytosol. Fatty-acid--CoA ligase, encoded by k79_227_2. MetaNetX MNXR99170.
- ATP + CoA + Linoleic acid (all cis C18:2) n-6 => AMP + Linoleic coenzyme A + Diphosphate in the cytosol. Linoleic acid:CoA ligase (AMP-forming) (EC 6.2.1.3), encoded by k79_227_2. Rhea 33651, 33652; MetaNetX MNXR99175.
- ATP + CoA + Octanoate (n-C8:0) => AMP + Octanoyl-CoA (n-C8:0CoA) + Diphosphate in the cytosol. Fatty-acid--CoA ligase (octanoate) (EC 6.2.1.3), encoded by k79_227_2. Rhea 33631, 33632; MetaNetX MNXR99205.

Genes: k79_222_28, k79_227_2, k79_921_38

Subsystem: Fatty acid activation